NT5002 (franciscozorrilla/melanie_screen_GEMs): Galactose metabolism
Organism: an organism or community that the file does not name
4 reactions and 2 genes.
The model file names no subsystems; reactions are grouped by the subsystem or pathway that their identifiers have in BiGG, VMH, KEGG or MetaCyc, so a group may be only a fragment of its pathway.

1. Galactose 1 phosphate uridylyltransferase, EC 2.7.7.64
   Alpha-D-Galactose 1-phosphate + H+ + UTP <=> Diphosphate + UDPgalactose  (cytosol)

2. Raffinose galactohydrolase, EC 3.2.1.22
   H2O + Raffinose => D-Galactose + Sucrose  (cytosol)
   Genes: NZ_CP072255_1_974

3. Beta-glucuronidase (tryptophanyl)
   H2O + Tryptophanyl-beta-D-glucuronide => D-Glucuronate + H+ + L-Tryptophan  (cytosol)
   Genes: NZ_CP072255_1_3696

4. Glucuronosyltransferase (tryptophanyl)
   L-Tryptophan + UDP-D-glucuronate <=> UDP + Tryptophanyl-beta-D-glucuronide  (cytosol)